One subsystem of 1263835.4 (emmamglass/PATHGENN), a genome-scale metabolic model of Mycoplasmoides pneumoniae MAC: 10 reactions and 6 genes.
The model file names no subsystems; reactions are grouped by the subsystem or pathway that their identifiers have in BiGG, VMH, KEGG or MetaCyc, so a group may be only a fragment of its pathway.
Gene identifiers with a prefix, such as mpm:MPNA0170, appear to be sequence matches in KEGG and can belong to other species.

reaction | equation | compartment | EC | gene rule | PMID
Methenyltetrahydrofolate Cyclohydrolase | 10-Formyltetrahydrofolate + H+ <=> 5-10-Methenyltetrahydrofolate + H2O | cytosol | 3.5.4.9 | mpm:MPNA0170 | -
Methylenetetrahydrofolate Dehydrogenase (Nadp+) | NADPH + 5-10-Methenyltetrahydrofolate <=> NADP + 5-10-Methylenetetrahydrofolate | cytosol | 1.5.1.5 | mpm:MPNA0170 | -
10-Formyltetrahydrofolate:L-methionyl-tRNA N-formyltransferase | L-Methionyl-tRNA + 10-Formyltetrahydrofolate <=> N-Formylmethionyl-tRNA + H+ + Tetrahydrofolate | cytosol | 2.1.2.9 | mpm:MPNA5430 or thef:E1B22_08265 | -
5,6,7,8-Tetrahydrofolate:Nadp+ Oxidoreductase | Folate + 2 NADPH + 2 H+ <=> 2 NADP + Tetrahydrofolate | cytosol | 1.5.1.3 | miw:EER00_00670 or mpn:MPN321 | -
5,6,7,8-tetrahydrofolate:NADP+ oxidoreductase | NADP + Tetrahydrofolate <=> NADPH + H+ + Dihydrofolate | cytosol | 1.5.1.3 | miw:EER00_00670 or mpn:MPN321 | -
Dihydrofolate:NAD+ oxidoreductase | Dihydrofolate + NAD <=> NADH + H+ + Folate | cytosol | 1.5.1.3 | miw:EER00_00670 or mpn:MPN321 | -
5,6,7,8-Tetrahydrofolate:NAD+ oxidoreductase | 2 NAD + Tetrahydrofolate <=> 2 NADH + 2 H+ + Folate | cytosol | 1.5.1.3 | miw:EER00_00670 or mpn:MPN321 | -
Dihydrofolate:NADP+ oxidoreductase | NADP + Dihydrofolate <=> NADPH + H+ + Folate | cytosol | 1.5.1.3 | miw:EER00_00670 or mpn:MPN321 | -
5,6,7,8-Tetrahydrofolate:NAD+ oxidoreductase | NADH + H+ + Dihydrofolate <=> NAD + Tetrahydrofolate | cytosol | 1.5.1.3 | miw:EER00_00670 or mpn:MPN321 | -
5-Formyltetrahydrofolate Cyclo-Ligase | 5-Formyltetrahydrofolate + ATP => ADP + Phosphate + 5-10-Methenyltetrahydrofolate | cytosol | 6.3.3.2 | mpn:MPN348 | -

Subsystem: One carbon pool by folate